Pathway: Biosynthesis of secondary metabolites - Roseovarius indicus (part 2 of 3)
KEGG pathway rid01110
Organism: Roseovarius indicus (Prokaryotes > Bacteria > Alphaproteobacteria > Roseovarius)
Derived from the reference map by orthology, which does not show that the pathway is active here.

## Ubiquinone biosynthesis, prokaryotes, chorismate (+ polyprenyl-PP) => ubiquinol (module M00117, partly present)
Step 6: 2-Polyprenyl-6-methoxyphenol <=> 2-Methoxy-6-all-trans-polyprenyl-1,4-benzoquinol. 2-Polyprenyl-6-methoxyphenol + Oxygen <=> 2-Methoxy-6-all-trans-polyprenyl-1,4-benzoquinol + H2O (R12658, EC 1.14.13.-). Catalysed by 2-octaprenyl-6-methoxyphenol hydroxylase: ubiF (RIdsm_01715), ubiH (RIdsm_04575).
Step 7: 2-Methoxy-6-all-trans-polyprenyl-1,4-benzoquinol <=> 5-Methoxy-2-methyl-3-(all-trans-polyprenyl)benzene-1,4-diol. S-Adenosyl-L-methionine + 2-Methoxy-6-all-trans-polyprenyl-1,4-benzoquinol <=> S-Adenosyl-L-homocysteine + 5-Methoxy-2-methyl-3-(all-trans-polyprenyl)benzene-1,4-diol (R09737, EC 2.1.1.201). Catalysed by demethylmenaquinone methyltransferase / 2-methoxy-6-polyprenyl-1,4-benzoquinol methylase: ubiE_7 (RIdsm_05295).
Step 8: 5-Methoxy-2-methyl-3-(all-trans-polyprenyl)benzene-1,4-diol <=> 3-Demethylubiquinol. Reaction R12067. No gene is listed for this step.
Step 9: 3-Demethylubiquinol <=> Ubiquinol. S-Adenosyl-L-methionine + 3-Demethylubiquinol <=> S-Adenosyl-L-homocysteine + Ubiquinol (R12657, EC 2.1.1.64). Catalysed by 2-polyprenyl-6-hydroxyphenyl methylase / 3-demethylubiquinone-9 3-methyltransferase: ubiG_3.

## Threonine biosynthesis, aspartate => homoserine => threonine (module M00018, partly present)
Step 1: L-Aspartate <=> 4-Phospho-L-aspartate. Reaction R00480 (ask_1, ask_2), as in step 1 of module M00527.
Step 2: 4-Phospho-L-aspartate <=> L-Aspartate 4-semialdehyde. Reaction R02291 (asd2), as in step 2 of module M00527.
Step 3: L-Aspartate 4-semialdehyde <=> L-Homoserine. L-Homoserine + NAD+ <=> L-Aspartate 4-semialdehyde + NADH + H+ (R01773, EC 1.1.1.3). Catalysed by homoserine dehydrogenase: hom (RIdsm_02038). Alternatively: L-Homoserine + NADP+ <=> L-Aspartate 4-semialdehyde + NADPH + H+ (R01775, EC 1.1.1.3). Catalysed by homoserine dehydrogenase: hom.
Step 4: L-Homoserine <=> O-Phospho-L-homoserine. Reaction R01771. No gene is listed for this step.
Step 5: O-Phospho-L-homoserine <=> L-Threonine. O-Phospho-L-homoserine + H2O <=> L-Threonine + Orthophosphate (R01466, EC 4.2.3.1). Catalysed by threonine synthase: thrC (RIdsm_03979).

## Ornithine-ammonia cycle (module M00978, partly present)
Step 1: Ammonia <=> L-Glutamine. ATP + L-Glutamate + Ammonia <=> ADP + Orthophosphate + L-Glutamine (R00253, EC 6.3.1.2). Catalysed by glutamine synthetase: glnA_1 (RIdsm_00409), glnA_2 (RIdsm_01087), glnII (RIdsm_01623), glnA_3 (RIdsm_02252), glnT (RIdsm_02435), puuA_1 (RIdsm_03315), puuA_2 (RIdsm_03317).
Step 2: L-Glutamine <=> Carbamoyl phosphate. 2 ATP + L-Glutamine + HCO3- + H2O <=> 2 ADP + Orthophosphate + L-Glutamate + Carbamoyl phosphate (R00575, EC 6.3.5.5). Catalysed by carbamoyl-phosphate synthase large subunit: carB (RIdsm_03853); carbamoyl-phosphate synthase small subunit: carA (RIdsm_01710).
Step 3: Carbamoyl phosphate <=> L-Citrulline. Carbamoyl phosphate + L-Ornithine <=> Orthophosphate + L-Citrulline (R01398, EC 2.1.3.3). Catalysed by ornithine carbamoyltransferase: argF_1 (RIdsm_04173), argF_2 (RIdsm_05828).
Step 4: L-Citrulline <=> N-(L-Arginino)succinate. ATP + L-Citrulline + L-Aspartate <=> AMP + Diphosphate + N-(L-Arginino)succinate (R01954, EC 6.3.4.5). Catalysed by argininosuccinate synthase: argG (RIdsm_05219).
Step 5: N-(L-Arginino)succinate <=> L-Arginine. N-(L-Arginino)succinate <=> Fumarate + L-Arginine (R01086, EC 4.3.2.1). Catalysed by argininosuccinate lyase: argH1 (RIdsm_04564).
Step 6: L-Arginine <=> CO2 + Ammonia. Reaction R13308. No gene is listed for this step.

## Phenylalanine biosynthesis, chorismate => phenylpyruvate => phenylalanine (module M00024, partly present)
Step 1: Chorismate <=> Prephenate (R01715, EC 5.4.99.5). Catalysed by chorismate mutase: RIdsm_04821.
Step 2: Prephenate <=> Phenylpyruvate. Prephenate <=> Phenylpyruvate + H2O + CO2 (R01373, EC 4.2.1.51). Catalysed by prephenate dehydratase: pheA (RIdsm_00152).
Step 3: Phenylpyruvate <=> L-Phenylalanine. L-Phenylalanine + 2-Oxoglutarate <=> Phenylpyruvate + L-Glutamate (R00694, EC 2.6.1.1, 2.6.1.9). Catalysed by aspartate aminotransferase: RIdsm_03356, RIdsm_04371; aspartate aminotransferase: tyrB (RIdsm_04709); histidinol-phosphate aminotransferase: hisC, hisC2.

## Pantothenate biosynthesis, valine/L-aspartate => pantothenate (module M00119, partly present)
Step 1: L-Valine <=> 3-Methyl-2-oxobutanoic acid. Reaction R01214 (ilvE_1, ilvE_3, ilvE_4, ilvE_5), as in step 5 of module M00019.
Step 2: 3-Methyl-2-oxobutanoic acid <=> 2-Dehydropantoate. 5,10-Methylenetetrahydrofolate + 3-Methyl-2-oxobutanoic acid + H2O <=> Tetrahydrofolate + 2-Dehydropantoate (R01226, EC 2.1.2.11). Catalysed by 3-methyl-2-oxobutanoate hydroxymethyltransferase: panB (RIdsm_00727).
Step 3: 2-Dehydropantoate <=> (R)-Pantoate. Reaction R02472. No gene is listed for this step.
Step 4: New starting compound: L-Aspartate <=> beta-Alanine. Reaction R00489. No gene is listed for this step.
Step 5: (R)-Pantoate + beta-Alanine <=> Pantothenate. ATP + (R)-Pantoate + beta-Alanine <=> AMP + Diphosphate + Pantothenate (R02473, EC 6.3.2.1). Catalysed by pantoate--beta-alanine ligase: panC (RIdsm_00571).

## Further reactions
* 3-Oxo-OPC8-CoA <=> OPC6-CoA. OPC6-CoA + Acetyl-CoA <=> CoA + 3-Oxo-OPC8-CoA (R07891, EC 2.3.1.16). Catalysed by acetyl-CoA acyltransferase: fadA_1 (RIdsm_00878), fadA_2 (RIdsm_01108), fadA_3 (RIdsm_01188), fadA_6 (RIdsm_04389).
* 3-Oxo-OPC6-CoA <=> OPC4-CoA. OPC4-CoA + Acetyl-CoA <=> CoA + 3-Oxo-OPC6-CoA (R07895, EC 2.3.1.16). Catalysed by acetyl-CoA acyltransferase: fadA_1, fadA_2, fadA_3, fadA_6.
* 3-Oxo-OPC4-CoA <=> (+)-7-Isojasmonic acid CoA. (+)-7-Isojasmonic acid CoA + Acetyl-CoA <=> CoA + 3-Oxo-OPC4-CoA (R07899, EC 2.3.1.16). Catalysed by acetyl-CoA acyltransferase: fadA_1, fadA_2, fadA_3, fadA_6.
* Acetyl-CoA <=> Acetoacetyl-CoA. 2 Acetyl-CoA <=> CoA + Acetoacetyl-CoA (R00238, EC 2.3.1.16, 2.3.1.9). Catalysed by acetyl-CoA C-acetyltransferase: bktB (RIdsm_00052), fadA_1, fadA_2, RIdsm_01150, fadA_3, fadA_4 (RIdsm_01197), pcaF (RIdsm_01202), paaJ_1 (RIdsm_01884), fadA_5 (RIdsm_03932), fadA_6, thlA (RIdsm_04587), phbA (RIdsm_04867).
* (5S,6S)-6-Amino-5-hydroxycyclohexa-1,3-diene-1-carboxylate <=> (1R,6S)-6-Amino-5-oxocyclohex-2-ene-1-carboxylate (R09707, EC 5.3.3.17). Catalysed by trans-2,3-dihydro-3-hydroxyanthranilate isomerase: phzF (RIdsm_03052).
* 5-Methylphenazine-1-carboxylate <=> Pyocyanine. 5-Methylphenazine-1-carboxylate + NADH + Oxygen <=> Pyocyanine + NAD+ + CO2 + H2O (R11346, EC 1.14.13.218). Catalysed by 5-methylphenazine-1-carboxylate 1-monooxygenase: xlnD (RIdsm_02011).
* (1R,6R)-6-Hydroxy-2-succinylcyclohexa-2,4-diene-1-carboxylate <=> 2-Succinylbenzoate. 2-Succinylbenzoate + H2O <=> (1R,6R)-6-Hydroxy-2-succinylcyclohexa-2,4-diene-1-carboxylate (R04031, EC 4.2.1.113). Catalysed by o-succinylbenzoate synthase: menC (RIdsm_05635).
* Demethylmenaquinol <=> Menaquinol. Demethylmenaquinol + S-Adenosyl-L-methionine <=> Menaquinol + S-Adenosyl-L-homocysteine (R09736, EC 2.1.1.163). Catalysed by demethylmenaquinone methyltransferase / 2-methoxy-6-polyprenyl-1,4-benzoquinol methylase: ubiE_7.
* D-Fructose 6-phosphate <=> D-Mannose 6-phosphate. D-Mannose 6-phosphate <=> D-Fructose 6-phosphate (R00772, EC 5.3.1.8). Catalysed by mannose-1-phosphate guanylyltransferase / mannose-6-phosphate isomerase: algA (RIdsm_04078).
* D-Mannose 6-phosphate <=> D-Mannose 1-phosphate (R01818, EC 5.4.2.8). Catalysed by phosphomannomutase / phosphoglucomutase: algC (RIdsm_00402).
* D-Mannose 1-phosphate <=> GDP-mannose. GTP + D-Mannose 1-phosphate <=> Diphosphate + GDP-mannose (R00885, EC 2.7.7.13). Catalysed by mannose-1-phosphate guanylyltransferase / mannose-6-phosphate isomerase: algA.
* Glycine <=> 5-Aminolevulinate. Succinyl-CoA + Glycine <=> 5-Aminolevulinate + CoA + CO2 (R00830, EC 2.3.1.37). Catalysed by 5-aminolevulinate synthase: hemA_1 (RIdsm_01767), hemA_2 (RIdsm_03187).
* Anthranilate <=> Anthraniloyl-CoA. ATP + Anthranilate + CoA <=> AMP + Diphosphate + Anthraniloyl-CoA (R00982, EC 6.2.1.32). Catalysed by 2-aminobenzoate-CoA ligase: bclA_1 (RIdsm_02008).
* Anthraniloyl-CoA <=> 2-Methylquinolin-4-ol. Anthraniloyl-CoA + 2 Malonyl-CoA <=> 2-Methylquinolin-4-ol + 3 CO2 + 3 CoA (R12049, EC 2.3.1.-). Catalysed by acyl carrier protein: acpP_1 (RIdsm_02276), acpP_2 (RIdsm_02816).
* Indoleglycerol phosphate <=> Indole. Indoleglycerol phosphate <=> Indole + D-Glyceraldehyde 3-phosphate (R02340, EC 4.2.1.20). Catalysed by tryptophan synthase alpha chain: trpA; tryptophan synthase beta chain: trpB.
* L-Methionine <=> S-Adenosyl-L-methionine. Orthophosphate + Diphosphate + S-Adenosyl-L-methionine <=> ATP + L-Methionine + H2O (R00177, EC 2.5.1.6). Catalysed by S-adenosylmethionine synthetase: metK_1 (RIdsm_00797), metK_2 (RIdsm_01692).
* L-Tryptophan <=> Tryptamine. L-Tryptophan <=> Tryptamine + CO2 (R00685, EC 4.1.1.105, 4.1.1.28). Catalysed by aromatic-L-amino-acid/L-tryptophan decarboxylase: ddc (RIdsm_05196).
* gamma-Carotene <=> 1'-Hydroxy-gamma-carotene. gamma-Carotene + H2O <=> 1'-Hydroxy-gamma-carotene (R07516, EC 4.2.1.131). Catalysed by carotenoid 1,2-hydratase: RIdsm_01750.
* 1'-Hydroxy-1',2'-dihydro-beta,psi-caroten-4'-one <=> Thiothece-474. 1'-Hydroxy-1',2'-dihydro-beta,psi-caroten-4'-one + S-Adenosyl-L-methionine <=> Thiothece-474 + S-Adenosyl-L-homocysteine (R12753, EC 2.1.1.210). Catalysed by demethylspheroidene O-methyltransferase: crtF_1.
* L-Arogenate <=> L-Tyrosine. L-Arogenate + NAD+ <=> L-Tyrosine + CO2 + NADH + H+ (R00732, EC 1.3.1.43). Catalysed by cyclohexadieny/prephenate dehydrogenase: tyrC (RIdsm_04218).
* L-Arogenate <=> L-Phenylalanine. L-Arogenate <=> L-Phenylalanine + H2O + CO2 (R00691, EC 4.2.1.51). Catalysed by prephenate dehydratase: pheA.
* 3-Dehydroshikimate <=> 3,4-Dihydroxybenzoate. 3-Dehydroshikimate <=> 3,4-Dihydroxybenzoate + H2O (R01627, EC 4.2.1.118). Catalysed by 3-dehydroshikimate dehydratase: lly (RIdsm_00846).
* L-Glutamate + L-Cysteine => gamma-L-Glutamyl-L-cysteine. ATP + L-Glutamate + L-Cysteine <=> ADP + Orthophosphate + gamma-L-Glutamyl-L-cysteine (R00894, EC 6.3.2.2). Catalysed by glutamate---cysteine ligase: gshA (RIdsm_00486).
* trans,trans-Farnesyl diphosphate <=> di-trans,poly-cis-Undecaprenyl diphosphate. trans,trans-Farnesyl diphosphate + 8 Isopentenyl diphosphate <=> di-trans,poly-cis-Undecaprenyl diphosphate + 8 Diphosphate (R06447, EC 2.5.1.31). Catalysed by undecaprenyl diphosphate synthase: ispU (RIdsm_02653).
* trans,trans-Farnesyl diphosphate <=> all-trans-Octaprenyl diphosphate. trans,trans-Farnesyl diphosphate + 5 Isopentenyl diphosphate <=> all-trans-Octaprenyl diphosphate + 5 Diphosphate (R09248, EC 2.5.1.90). Catalysed by octaprenyl-diphosphate synthase: ispB (RIdsm_04873).
* Acyl-carrier protein + Malonyl-CoA <=> Malonyl-[acyl-carrier protein]. Malonyl-CoA + Acyl-carrier protein <=> CoA + Malonyl-[acyl-carrier protein] (R01626, EC 2.3.1.39). Catalysed by [acyl-carrier-protein] S-malonyltransferase: fabD (RIdsm_02274), pksC (RIdsm_04373).
* Acetyl-CoA <=> Malonyl-CoA. ATP + Acetyl-CoA + HCO3- <=> ADP + Orthophosphate + Malonyl-CoA (R00742, EC 6.4.1.2). Catalysed by acetyl-CoA carboxylase, biotin carboxylase subunit: accC_1 (RIdsm_00920), accC_2 (RIdsm_00925), accC_3 (RIdsm_03721); acetyl-CoA carboxylase carboxyl transferase subunit alpha: accA (RIdsm_05056); acetyl-CoA carboxylase carboxyl transferase subunit beta: accD (RIdsm_04783); acetyl-CoA carboxylase biotin carboxyl carrier protein: accB_1 (RIdsm_00919), RIdsm_00924, accB_2 (RIdsm_00926), accB_3 (RIdsm_03720); acetyl-CoA/propionyl-CoA/long-chain acyl-CoA carboxylase, biotin carboxylase, biotin carboxyl carrier protein: accA1_5 (RIdsm_05457).
* Acetaldehyde <=> Acetate. Acetaldehyde + NAD+ + H2O <=> Acetate + NADH + H+ (R00710, EC 1.2.1.3). Catalysed by aldehyde dehydrogenase (NAD+): aldA_1 (RIdsm_00390), ald_1 (RIdsm_01226), puuC_3 (RIdsm_01236), aldA_3 (RIdsm_02179), ald_3 (RIdsm_04943).
* Acetate <=> Acetyl-CoA. ATP + Acetate + CoA <=> AMP + Diphosphate + Acetyl-CoA (R00235, EC 6.2.1.1). Catalysed by acetyl-CoA synthetase: acsA_1 (RIdsm_01157), acsA_2 (RIdsm_02333), acsA_3 (RIdsm_03706), acs (RIdsm_05468).
* Propanoyl-CoA + Acetyl-CoA <=> 2-Methylacetoacetyl-CoA. Propanoyl-CoA + Acetyl-CoA <=> CoA + 2-Methylacetoacetyl-CoA (R00927, EC 2.3.1.16). Catalysed by acetyl-CoA acyltransferase: fadA_1, fadA_2, fadA_3, fadA_6.
* Malonyl-CoA <=> Dodecanoyl-[acyl-carrier protein]. Malonyl-CoA + Acetyl-CoA <=> Dodecanoyl-[acyl-carrier protein] (R11671). Catalysed by 3-oxoacyl-[acyl-carrier protein] reductase: tsaC1_1 (RIdsm_00579), fabG1 (RIdsm_00856), fabG_5 (RIdsm_01598), fabG_7 (RIdsm_01857), fabG_8 (RIdsm_02275), fabG_9 (RIdsm_02386), ywfH_2 (RIdsm_03614), fabG_16 (RIdsm_05452), fabG_18 (RIdsm_05500), fabG_19 (RIdsm_05530), fabG_20 (RIdsm_05580); enoyl-[acyl-carrier protein] reductase I: fabI_1 (RIdsm_01680), fabI_2 (RIdsm_02478); [acyl-carrier-protein] S-malonyltransferase: fabD, pksC.
* 4-Hydroxybenzoyl-CoA <=> 4-Hydroxybenzoate. 4-Hydroxybenzoyl-CoA + H2O <=> 4-Hydroxybenzoate + CoA (R01301, EC 3.1.2.23). Catalysed by 4-hydroxybenzoyl-CoA thioesterase: RIdsm_00629, RIdsm_02009.
* L-Aspartate <=> Oxaloacetate. L-Aspartate + 2-Oxoglutarate <=> Oxaloacetate + L-Glutamate (R00355, EC 2.6.1.1). Catalysed by aspartate aminotransferase: RIdsm_03356, RIdsm_04371; aspartate aminotransferase: tyrB.
* Oxaloacetate <=> Phosphoenolpyruvate. ATP + Oxaloacetate <=> ADP + Phosphoenolpyruvate + CO2 (R00341, EC 4.1.1.49). Catalysed by phosphoenolpyruvate carboxykinase (ATP): pckA (RIdsm_00190).
* Pyruvate <=> Phosphoenolpyruvate. ATP + Pyruvate <=> ADP + Phosphoenolpyruvate (R00200, EC 2.7.1.40). Catalysed by pyruvate kinase: ttuE (RIdsm_00330).
* Pyruvate <=> Acetyl-CoA. Pyruvate + CoA + NAD+ <=> Acetyl-CoA + CO2 + NADH + H+ (R00209, EC 1.2.1.104). Catalysed by pyruvate dehydrogenase E1 component subunit alpha: pdhA (RIdsm_01063), acoA (RIdsm_02289); pyruvate dehydrogenase E1 component subunit beta: bkdA2_2 (RIdsm_01062), bfmBAB (RIdsm_02288); dihydrolipoyl dehydrogenase: lpdV, lpd_1, lpd_2, lpd3; pyruvate dehydrogenase E2 component (dihydrolipoyllysine-residue acetyltransferase): pdhC_1 (RIdsm_01061), pdhC_2 (RIdsm_02287).
* Sinapyl alcohol <=> Syringyl lignin (R03919, EC 1.11.1.21). Catalysed by catalase-peroxidase: katG (RIdsm_04856).
* 3,4-Dihydroxy-L-phenylalanine <=> Dopamine. 3,4-Dihydroxy-L-phenylalanine <=> Dopamine + CO2 (R02080, EC 4.1.1.28). Catalysed by aromatic-L-amino-acid/L-tryptophan decarboxylase: ddc.
* Dopamine <=> 3,4-Dihydroxyphenylacetaldehyde. Dopamine + H2O + Oxygen <=> 3,4-Dihydroxyphenylacetaldehyde + Ammonia + Hydrogen peroxide (R04300, EC 1.4.3.4). Catalysed by monoamine oxidase: RIdsm_00324.
* L-Tyrosine <=> 3-(4-Hydroxyphenyl)pyruvate. L-Tyrosine + 2-Oxoglutarate <=> 3-(4-Hydroxyphenyl)pyruvate + L-Glutamate (R00734, EC 2.6.1.1, 2.6.1.9). Catalysed by aspartate aminotransferase: RIdsm_03356, RIdsm_04371; aspartate aminotransferase: tyrB; histidinol-phosphate aminotransferase: hisC, hisC2.
* L-Tyrosine <=> Tyramine. L-Tyrosine <=> Tyramine + CO2 (R00736, EC 4.1.1.28). Catalysed by aromatic-L-amino-acid/L-tryptophan decarboxylase: ddc.
* Coniferyl alcohol <=> Guaiacyl lignin (R02596, EC 1.11.1.21). Catalysed by catalase-peroxidase: katG.
* 4-Coumaryl alcohol <=> p-Hydroxyphenyl lignin (R04007, EC 1.11.1.21). Catalysed by catalase-peroxidase: katG.
* Geranylgeranyl diphosphate <=> Phytyl diphosphate. Geranylgeranyl diphosphate + 3 H+ + 3 NADPH <=> Phytyl diphosphate + 3 NADP+ (R02063, EC 1.3.1.83). Catalysed by geranylgeranyl diphosphate/geranylgeranyl-bacteriochlorophyllide a reductase: RIdsm_01785.
* all-trans-Neurosporene <=> Chloroxanthin. all-trans-Neurosporene + H2O <=> Chloroxanthin (R07532, EC 4.2.1.131). Catalysed by carotenoid 1,2-hydratase: RIdsm_01750.
* Chloroxanthin <=> 3,4-Dihydrospheroidene. Chloroxanthin + S-Adenosyl-L-methionine <=> 3,4-Dihydrospheroidene + S-Adenosyl-L-homocysteine (R07533, EC 2.1.1.210). Catalysed by demethylspheroidene O-methyltransferase: crtF_1.
* Chloroxanthin <=> Demethylspheroidene (R07534, EC 1.3.99.27). Catalysed by 1-hydroxycarotenoid 3,4-desaturase: crtP.
* Demethylspheroidene <=> Spheroidene. Demethylspheroidene + S-Adenosyl-L-methionine <=> Spheroidene + S-Adenosyl-L-homocysteine (R07535, EC 2.1.1.210). Catalysed by demethylspheroidene O-methyltransferase: crtF_1.
* Spheroidene <=> Hydroxyspheroidene. Spheroidene + H2O <=> Hydroxyspheroidene (R07536, EC 4.2.1.131). Catalysed by carotenoid 1,2-hydratase: RIdsm_01750.
* Hydroxyspheroidene <=> Hydroxyspheroidenone. Hydroxyspheroidene + 2 Oxygen + 4 Reduced ferredoxin + 4 H+ <=> Hydroxyspheroidenone + 3 H2O + 4 Oxidized ferredoxin (R07538, EC 1.14.15.9). Catalysed by spheroidene monooxygenase: crtA (RIdsm_01745).
* Spheroidene <=> Spheroidenone. Spheroidene + 2 Oxygen + 4 Reduced ferredoxin + 4 H+ <=> Spheroidenone + 3 H2O + 4 Oxidized ferredoxin (R07537, EC 1.14.15.9). Catalysed by spheroidene monooxygenase: crtA.
* Spheroidenone <=> Hydroxyspheroidenone. Spheroidenone + H2O <=> Hydroxyspheroidenone (R07539, EC 4.2.1.131). Catalysed by carotenoid 1,2-hydratase: RIdsm_01750.
* Dimethylallyl diphosphate <=> tRNA containing 6-isopentenyladenosine. Dimethylallyl diphosphate + tRNA adenine <=> Diphosphate + tRNA containing 6-isopentenyladenosine (R01122, EC 2.5.1.75). Catalysed by tRNA dimethylallyltransferase: miaA (RIdsm_02650).
* Dimethylallyl diphosphate <=> 1-Hydroxy-2-methyl-2-butenyl 4-diphosphate. Dimethylallyl diphosphate + 2 Oxidized ferredoxin + H2O <=> 1-Hydroxy-2-methyl-2-butenyl 4-diphosphate + 2 Reduced ferredoxin + 2 H+ (R08210, EC 1.17.7.4). Catalysed by 4-hydroxy-3-methylbut-2-en-1-yl diphosphate reductase: ispH.
* Menaquinone <=> Menaquinol. Menaquinone + H+ + NADH <=> Menaquinol + NAD+ (R02964, EC 1.6.5.2). Catalysed by NAD(P)H dehydrogenase (quinone): kefF (RIdsm_01118); NAD(P)H dehydrogenase (quinone): RIdsm_00283, wrbA (RIdsm_05472); NAD(P)H dehydrogenase (quinone): qorB (RIdsm_05752).
* Phenazine-1-carboxylate <=> 1-Hydroxyphenazine. Phenazine-1-carboxylate + NADH + Oxygen + H+ <=> 1-Hydroxyphenazine + NAD+ + CO2 + H2O (R11578, EC 1.14.13.218). Catalysed by 5-methylphenazine-1-carboxylate 1-monooxygenase: xlnD.
* Phylloquinol <=> Phylloquinone. Phylloquinone + NADH + H+ <=> Phylloquinol + NAD+ (R03816, EC 1.6.5.2). Catalysed by NAD(P)H dehydrogenase (quinone): kefF; NAD(P)H dehydrogenase (quinone): RIdsm_00283, wrbA; NAD(P)H dehydrogenase (quinone): qorB.
* Diacetyl <=> (S)-Acetoin. Diacetyl + NADH + H+ <=> (S)-Acetoin + NAD+ (R09078, EC 1.1.1.304). Catalysed by meso-butanediol dehydrogenase / (S,S)-butanediol dehydrogenase / diacetyl reductase: cpnA_1 (RIdsm_00422), tsaC1_2 (RIdsm_01126), fabG_15 (RIdsm_05009).
* L-Valine <=> 3-Methyl-2-oxobutanoic acid. L-Valine + H2O + NAD+ <=> 3-Methyl-2-oxobutanoic acid + Ammonia + NADH + H+ (R01434, EC 1.4.1.9). Catalysed by leucine dehydrogenase: ldh_1 (RIdsm_00787), ldh_2 (RIdsm_03966).
* L-Isoleucine <=> (S)-3-Methyl-2-oxopentanoic acid. L-Isoleucine + NAD+ + H2O <=> (S)-3-Methyl-2-oxopentanoic acid + Ammonia + NADH + H+ (R02196, EC 1.4.1.9). Catalysed by leucine dehydrogenase: ldh_1, ldh_2.
* 2-Oxoglutarate <=> Succinyl-CoA. 2-Oxoglutarate + CoA + NAD+ <=> Succinyl-CoA + CO2 + NADH + H+ (R08549, EC 1.2.1.105). Catalysed by 2-oxoglutarate dehydrogenase E1 component: sucA (RIdsm_04548); dihydrolipoyl dehydrogenase: lpdV, lpd_1, lpd_2, lpd3; 2-oxoglutarate dehydrogenase E2 component (dihydrolipoamide succinyltransferase): sucB (RIdsm_04549).
* L-Glutamate <=> 2-Oxoglutarate. 2 L-Glutamate + NADP+ <=> L-Glutamine + 2-Oxoglutarate + NADPH + H+ (R00114, EC 1.4.1.13). Catalysed by glutamate synthase (NADPH) large chain: gltB_2 (RIdsm_05150); glutamate synthase (NADPH) small chain: gltD (RIdsm_05152).
* L-Glutamate <=> L-Glutamyl 5-phosphate. ATP + L-Glutamate <=> ADP + L-Glutamyl 5-phosphate (R00239, EC 2.7.2.11). Catalysed by glutamate 5-kinase: proB (RIdsm_02792).
* L-Glutamate <=> N-Acetyl-L-glutamate. Acetyl-CoA + L-Glutamate <=> CoA + N-Acetyl-L-glutamate (R00259, EC 2.3.1.1). Catalysed by glutamate N-acetyltransferase / amino-acid N-acetyltransferase: argJ (RIdsm_05188).
* N-Acetyl-L-glutamate <=> N-Acetyl-L-glutamate 5-phosphate. ATP + N-Acetyl-L-glutamate <=> ADP + N-Acetyl-L-glutamate 5-phosphate (R02649, EC 2.7.2.8). Catalysed by acetylglutamate kinase: argB (RIdsm_04971).
* L-Glutamate + L-Aspartate 4-semialdehyde <=> 2-Oxoglutarate + L-2,4-Diaminobutanoate (R06977, EC 2.6.1.76). Catalysed by diaminobutyrate-2-oxoglutarate transaminase: ectB (RIdsm_02170).
* Uroporphyrinogen I <=> Coproporphyrinogen I. Uroporphyrinogen I <=> Coproporphyrinogen I + 4 CO2 (R04972, EC 4.1.1.37). Catalysed by uroporphyrinogen decarboxylase: hemE, RIdsm_01293.
* Protoporphyrin <=> Magnesium protoporphyrin. ATP + Protoporphyrin + Magnesium cation + H2O <=> ADP + Orthophosphate + Magnesium protoporphyrin + 2 H+ (R03877, EC 6.6.1.1). Catalysed by magnesium chelatase subunit H: cobN_2 (RIdsm_01777); magnesium chelatase subunit D: bchD (RIdsm_01743); magnesium chelatase subunit I: bchI (RIdsm_01744).
* Magnesium protoporphyrin <=> Magnesium protoporphyrin monomethyl ester. S-Adenosyl-L-methionine + Magnesium protoporphyrin <=> S-Adenosyl-L-homocysteine + Magnesium protoporphyrin monomethyl ester (R04237, EC 2.1.1.11). Catalysed by magnesium-protoporphyrin O-methyltransferase: bchM (RIdsm_01775).
* Magnesium protoporphyrin monomethyl ester <=> 13(1)-Hydroxy-magnesium-protoporphyrin IX 13-monomethyl ester. Magnesium protoporphyrin monomethyl ester + NADPH + H+ + Oxygen <=> 13(1)-Hydroxy-magnesium-protoporphyrin IX 13-monomethyl ester + NADP+ + H2O (R06265, EC 1.14.13.81). Catalysed by magnesium-protoporphyrin IX monomethyl ester (oxidative) cyclase: RIdsm_01769.
* 13(1)-Hydroxy-magnesium-protoporphyrin IX 13-monomethyl ester <=> 13(1)-Oxo-magnesium-protoporphyrin IX 13-monomethyl ester. 13(1)-Hydroxy-magnesium-protoporphyrin IX 13-monomethyl ester + NADPH + H+ + Oxygen <=> 13(1)-Oxo-magnesium-protoporphyrin IX 13-monomethyl ester + NADP+ + 2 H2O (R06266, EC 1.14.13.81). Catalysed by magnesium-protoporphyrin IX monomethyl ester (oxidative) cyclase: RIdsm_01769.
* 13(1)-Oxo-magnesium-protoporphyrin IX 13-monomethyl ester <=> Divinylprotochlorophyllide. 13(1)-Oxo-magnesium-protoporphyrin IX 13-monomethyl ester + NADPH + H+ + Oxygen <=> Divinylprotochlorophyllide + NADP+ + 2 H2O (R06267, EC 1.14.13.81). Catalysed by magnesium-protoporphyrin IX monomethyl ester (oxidative) cyclase: RIdsm_01769.
* 13(1)-Oxo-magnesium-protoporphyrin IX 13-monomethyl ester <=> Divinylprotochlorophyllide. 13(1)-Oxo-magnesium-protoporphyrin IX 13-monomethyl ester + S-Adenosyl-L-methionine <=> Divinylprotochlorophyllide + 5'-Deoxyadenosine + L-Methionine (R06270, EC 1.21.98.3). Catalysed by anaerobic magnesium-protoporphyrin IX monomethyl ester cyclase: RIdsm_01787.
* 13(1)-Hydroxy-magnesium-protoporphyrin IX 13-monomethyl ester <=> 13(1)-Oxo-magnesium-protoporphyrin IX 13-monomethyl ester. 13(1)-Hydroxy-magnesium-protoporphyrin IX 13-monomethyl ester + S-Adenosyl-L-methionine <=> 13(1)-Oxo-magnesium-protoporphyrin IX 13-monomethyl ester + 5'-Deoxyadenosine + L-Methionine (R06269, EC 1.21.98.3). Catalysed by anaerobic magnesium-protoporphyrin IX monomethyl ester cyclase: RIdsm_01787.
* Magnesium protoporphyrin monomethyl ester <=> 13(1)-Hydroxy-magnesium-protoporphyrin IX 13-monomethyl ester. Magnesium protoporphyrin monomethyl ester + S-Adenosyl-L-methionine + H2O <=> 13(1)-Hydroxy-magnesium-protoporphyrin IX 13-monomethyl ester + 5'-Deoxyadenosine + L-Methionine (R06268, EC 1.21.98.3). Catalysed by anaerobic magnesium-protoporphyrin IX monomethyl ester cyclase: RIdsm_01787.
* Heme <=> Heme O. Heme + H2O + trans,trans-Farnesyl diphosphate <=> Heme O + Diphosphate (R07411, EC 2.5.1.141). Catalysed by heme o synthase: ctaB (RIdsm_03984).
* Heme O <=> Heme A. Heme O + H2O + 2 Acceptor <=> Heme A + 2 Reduced acceptor (R07412, EC 1.17.99.9). Catalysed by heme a synthase: ctaA (RIdsm_02783).
* Heme <=> Biliverdin-IX-delta. Heme + 3 Reduced acceptor + 3 Oxygen <=> Biliverdin-IX-delta + CO + Fe2+ + 3 Acceptor + 3 H2O (R11816, EC 1.14.99.58). Catalysed by heme oxygenase (biliverdin-IX-beta and delta-forming): RIdsm_03368.
* 3-Phospho-D-glycerate <=> 3-Phospho-D-glyceroyl phosphate. ATP + 3-Phospho-D-glycerate <=> ADP + 3-Phospho-D-glyceroyl phosphate (R01512, EC 2.7.2.3). Catalysed by phosphoglycerate kinase: pgk (RIdsm_03309).
* 3-Phospho-D-glycerate <=> 3-Phosphonooxypyruvate. 3-Phospho-D-glycerate + NAD+ <=> 3-Phosphonooxypyruvate + NADH + H+ (R01513, EC 1.1.1.95). Catalysed by D-3-phosphoglycerate dehydrogenase / 2-oxoglutarate reductase: serA (RIdsm_00050).
* L-Serine <=> Pyruvate. L-Serine <=> Pyruvate + Ammonia (R00220, EC 4.3.1.17, 4.3.1.19). Catalysed by L-serine dehydratase: sdaA (RIdsm_00306); threonine dehydratase: tdcB_1 (RIdsm_01667), psdht_1 (RIdsm_04290), psdht_2 (RIdsm_04664), tdcB_2 (RIdsm_05125), ilvA (RIdsm_05218).
* L-Serine <=> O-Phospho-L-serine. O-Phospho-L-serine + H2O <=> L-Serine + Orthophosphate (R00582, EC 3.1.3.3). Catalysed by phosphoserine phosphatase: serB (RIdsm_00046).
* O-Phospho-L-serine <=> 3-Phosphonooxypyruvate. O-Phospho-L-serine + 2-Oxoglutarate <=> 3-Phosphonooxypyruvate + L-Glutamate (R04173, EC 2.6.1.52). Catalysed by phosphoserine aminotransferase: serC (RIdsm_00049).
* L-Cystathionine <=> L-Homocysteine. L-Cystathionine + H2O <=> L-Homocysteine + Ammonia + Pyruvate (R01286, EC 4.4.1.13). Catalysed by cysteine-S-conjugate beta-lyase: patB (RIdsm_00510).
* L-Homocysteine <=> L-Methionine. 5-Methyltetrahydrofolate + L-Homocysteine <=> Tetrahydrofolate + L-Methionine (R00946, EC 2.1.1.13). Catalysed by 5-methyltetrahydrofolate--homocysteine methyltransferase: metH_1 (RIdsm_00795), metH_2 (RIdsm_00796), yitJ_2 (RIdsm_02716), acsE (RIdsm_02808).
* 2-(2'-Methylthio)ethylmalic acid <=> 3-(2'-Methylthio)ethylmalic acid (R08620, EC 4.2.1.170). Catalysed by 3-isopropylmalate/(R)-2-methylmalate dehydratase large subunit: leuC_1, hacA, leuC_2.
* 2-Oxo-5-methylthiopentanoic acid <=> Homomethionine. 2-Oxo-5-methylthiopentanoic acid + L-Amino acid <=> Homomethionine + 2-Oxo acid (R08622, EC 2.6.1.-). Catalysed by branched-chain amino acid aminotransferase: ilvE_1, ilvE_3, ilvE_4, ilvE_5.
* D-Glycerate <=> 2-Phospho-D-glycerate. D-Glycerate + ATP <=> 2-Phospho-D-glycerate + ADP (R08572, EC 2.7.1.165). Catalysed by glycerate 2-kinase: ttuD (RIdsm_04984).
* 2-Phospho-D-glycerate <=> Phosphoenolpyruvate. 2-Phospho-D-glycerate <=> Phosphoenolpyruvate + H2O (R00658, EC 4.2.1.11). Catalysed by enolase 1/2/3: eno (RIdsm_03056).
* 2-Phospho-D-glycerate <=> 3-Phospho-D-glycerate (R01518, EC 5.4.2.12). Catalysed by 2,3-bisphosphoglycerate-independent phosphoglycerate mutase: gpmI (RIdsm_00100).
* Ammonia <=> Carbamoyl phosphate. ATP + Ammonia + HCO3- <=> ADP + Carbamoyl phosphate + H2O (R00150, EC 2.7.2.2). Catalysed by carbamate kinase: arcC1 (RIdsm_05827).
* Ammonia <=> L-Glutamine. L-Glutamine + H2O <=> L-Glutamate + Ammonia (R00256, EC 3.5.1.2, 6.3.5.5). Catalysed by glutaminase: glsA (RIdsm_03466); carbamoyl-phosphate synthase large subunit: carB; carbamoyl-phosphate synthase small subunit: carA; phosphoribosylformylglycinamidine synthase subunit PurQ / glutaminase: purQ (RIdsm_02712).
* L-Proline <=> (S)-1-Pyrroline-5-carboxylate. L-Proline + NAD+ <=> (S)-1-Pyrroline-5-carboxylate + NADH + H+ (R01248, EC 1.5.1.2). Catalysed by pyrroline-5-carboxylate reductase: proC_1 (RIdsm_01414), proC_2 (RIdsm_01887), proC_3 (RIdsm_04135).
* L-Proline <=> (S)-1-Pyrroline-5-carboxylate. L-Proline + NADP+ <=> (S)-1-Pyrroline-5-carboxylate + NADPH + H+ (R01251, EC 1.5.1.2). Catalysed by pyrroline-5-carboxylate reductase: proC_1, proC_2, proC_3.
* L-Proline <=> (S)-1-Pyrroline-5-carboxylate. L-Proline + Quinone <=> (S)-1-Pyrroline-5-carboxylate + Hydroquinone (R01253, EC 1.5.5.2). Catalysed by RHH-type transcriptional regulator, proline utilization regulon repressor / proline dehydrogenase / delta 1-pyrroline-5-carboxylate dehydrogenase: putA_1 (RIdsm_01490), putA_2 (RIdsm_03550).
* ATP + Glycerol <=> ADP + sn-Glycerol 3-phosphate (R00847, EC 2.7.1.30). Catalysed by glycerol kinase: glpK (RIdsm_00708).
* ATP + Glycerone <=> ADP + Glycerone phosphate (R01011, EC 2.7.1.29). Catalysed by glycerone kinase: dhaK (RIdsm_04408).
* Links D-Glyceraldehyde and D-Glycerate. D-Glyceraldehyde + NAD+ + H2O <=> D-Glycerate + NADH + H+ (R01752, EC 1.2.1.3). Catalysed by aldehyde dehydrogenase (NAD+): aldA_1, ald_1, puuC_3, aldA_3, ald_3.
* CDP-diacylglycerol <=> Phosphatidylserine. CDP-diacylglycerol + L-Serine <=> CMP + Phosphatidylserine (R01800, EC 2.7.8.8). Catalysed by CDP-diacylglycerol---serine O-phosphatidyltransferase: RIdsm_05252.
* Phosphatidylserine <=> Phosphatidylethanolamine. Phosphatidylserine <=> Phosphatidylethanolamine + CO2 (R02055, EC 4.1.1.65). Catalysed by phosphatidylserine decarboxylase: RIdsm_05253.
* Phosphatidate <=> CDP-diacylglycerol. CTP + Phosphatidate <=> Diphosphate + CDP-diacylglycerol (R01799, EC 2.7.7.41). Catalysed by phosphatidate cytidylyltransferase: cdsA (RIdsm_02654).
* CDP-diacylglycerol <=> Phosphatidylcholine. CDP-diacylglycerol + Choline <=> CMP + Phosphatidylcholine (R05794, EC 2.7.8.24). Catalysed by phosphatidylcholine synthase: pcs (RIdsm_00235).
* Phosphatidate <=> 1-Acyl-sn-glycerol 3-phosphate. Phosphatidate + CoA <=> 1-Acyl-sn-glycerol 3-phosphate + Acyl-CoA (R02241, EC 2.3.1.51). Catalysed by 1-acyl-sn-glycerol-3-phosphate acyltransferase: RIdsm_04556.
* 1,2-Diacyl-sn-glycerol <=> Phosphatidate. ATP + 1,2-Diacyl-sn-glycerol <=> ADP + Phosphatidate (R02240, EC 2.7.1.107). Catalysed by diacylglycerol kinase (ATP): dgkA (RIdsm_05085).
* Phosphatidylethanolamine <=> Phosphatidyl-N-methylethanolamine. S-Adenosyl-L-methionine + Phosphatidylethanolamine <=> S-Adenosyl-L-homocysteine + Phosphatidyl-N-methylethanolamine (R02056, EC 2.1.1.17). Catalysed by phosphatidylethanolamine/phosphatidyl-N-methylethanolamine N-methyltransferase: RIdsm_02923, ycgJ_2 (RIdsm_05251).
* Phosphatidyl-N-methylethanolamine <=> Phosphatidyl-N-dimethylethanolamine. S-Adenosyl-L-methionine + Phosphatidyl-N-methylethanolamine <=> S-Adenosyl-L-homocysteine + Phosphatidyl-N-dimethylethanolamine (R03424, EC 2.1.1.71). Catalysed by phosphatidylethanolamine/phosphatidyl-N-methylethanolamine N-methyltransferase: RIdsm_02923, ycgJ_2.
* Phosphatidyl-N-dimethylethanolamine <=> Phosphatidylcholine. S-Adenosyl-L-methionine + Phosphatidyl-N-dimethylethanolamine <=> S-Adenosyl-L-homocysteine + Phosphatidylcholine (R01320, EC 2.1.1.71). Catalysed by phosphatidylethanolamine/phosphatidyl-N-methylethanolamine N-methyltransferase: RIdsm_02923, ycgJ_2.
* ADP <=> ATP. ATP + NDP <=> ADP + Nucleoside triphosphate (R00331, EC 2.7.4.6). Catalysed by nucleoside-diphosphate kinase: ndk (RIdsm_03124).
* L-Glutamate 5-semialdehyde <=> L-Glutamyl 5-phosphate. L-Glutamate 5-semialdehyde + Orthophosphate + NADP+ <=> L-Glutamyl 5-phosphate + NADPH + H+ (R03313, EC 1.2.1.41). Catalysed by glutamate-5-semialdehyde dehydrogenase: proA_4 (RIdsm_02791).
* N-Acetyl-L-glutamate 5-semialdehyde <=> N-Acetyl-L-glutamate 5-phosphate. N-Acetyl-L-glutamate 5-semialdehyde + Orthophosphate + NADP+ <=> N-Acetyl-L-glutamate 5-phosphate + NADPH + H+ (R03443, EC 1.2.1.38). Catalysed by N-acetyl-gamma-glutamyl-phosphate reductase: argC (RIdsm_02452).
* L-Ornithine <=> Putrescine. L-Ornithine <=> Putrescine + CO2 (R00670, EC 4.1.1.17). Catalysed by ornithine decarboxylase: ldc (RIdsm_03763).
* L-Ornithine <=> L-Proline. L-Ornithine <=> L-Proline + Ammonia (R00671, EC 4.3.1.12). Catalysed by ornithine cyclodeaminase: RIdsm_02486.
* sn-Glycerol 3-phosphate <=> Glycerone phosphate. sn-Glycerol 3-phosphate + NAD+ <=> Glycerone phosphate + NADH + H+ (R00842, EC 1.1.1.94). Catalysed by glycerol-3-phosphate dehydrogenase (NAD(P)+): gpsA (RIdsm_05283).
